One subsystem of Generated by homology with MetaCyc database (JunGeng/Microbiota-D3), a genome-scale metabolic model of Streptococcus constellatus subsp. constellatus: 4 reactions and 3 genes.

1. alcohol dehydrogenase;ethanol dehydrogenase;NAD-dependent alcohol dehydrogenase;ethanol:NAD+ oxidoreductase, EC 1.1.1.1
   ethanol + NAD+ ⇌ acetaldehyde + NADH + H+  (system)
   Genes: adhE [WP_006270399.1]

2. acetaldehyde dehydrogenase (acylating);acetaldehyde dehydrogenase (acetylating);acylating aldehyde dehydrogenase, EC 1.2.1.10
   acetaldehyde + coenzyme A + NAD+ ⇌ acetyl-CoA + NADH + H+  (system)
   Genes: adhE [WP_006270399.1]

3. phosphate acetyltransferase;phosphotransacetylase, EC 2.3.1.8
   acetyl-CoA + phosphate ⇌ acetyl phosphate + coenzyme A  (system)
   Genes: pta [WP_006270569.1]

4. acetate kinase, EC 2.7.2.1
   acetate + ATP ⇌ acetyl phosphate + ADP  (system)
   Genes: I6J13_RS05900 [WP_006269979.1]

Subsystem: acetylene degradation